Cardiolipin Biosynthesis CL(13:0/a-15:0/i-16:0/i-20:0) (SMP0271054)

Organism: Mus musculus
Category: Metabolite Pathway / Metabolic

Description
Cardiolipin (CL) is an important component of the inner mitochondrial membrane where it constitutes about 20% of the total lipid composition. It is essential for the optimal function of numerous enzymes that are involved in mitochondrial energy metabolism (Wikipedia). Cardiolipin biosynthesis occurs mainly in the mitochondria, but there also exists an alternative synthesis route for CDP-diacylglycerol that takes place in the endoplasmic reticulum. This second route may supplement this pathway. All membrane-localized enzymes are coloured dark green in the image. First, dihydroxyacetone phosphate (or glycerone phosphate) from glycolysis is used by the cytosolic enzyme glycerol-3-phosphate dehydrogenase [NAD(+)] to synthesize sn-glycerol 3-phosphate. Second, the mitochondrial outer membrane enzyme glycerol-3-phosphate acyltransferase esterifies an acyl-group to the sn-1 position of sn-glycerol 3-phosphate to form 1-acyl-sn-glycerol 3-phosphate (lysophosphatidic acid or LPA). Third, the enzyme 1-acyl-sn-glycerol-3-phosphate acyltransferase converts LPA into phosphatidic acid (PA or 1,2-diacyl-sn-glycerol 3-phosphate) by esterifying an acyl-group to the sn-2 position of the glycerol backbone. PA is then transferred to the inner mitochondrial membrane to continue cardiolipin synthesis. Fourth, magnesium-dependent phosphatidate cytidylyltransferase catalyzes the conversion of PA into CDP-diacylglycerol. Fifth, CDP-diacylglycerol--glycerol-3-phosphate 3-phosphatidyltransferase synthesizes phosphatidylglycerophosphate (PGP). Sixth, phosphatidylglycerophosphatase and protein-tyrosine phosphatase dephosphorylates PGP to form phosphatidylglycerol (PG). Last, cardiolipin synthase catalyzes the synthesis of cardiolipin by transferring a phosphatidyl group from a second CDP-diacylglycerol to PG. It requires a divalent metal cation cofactor.

Proteins
Glycerol-3-phosphate dehydrogenase [NAD(+)], cytoplasmic (Gpd1, P13707); Glycerol-3-phosphate dehydrogenase [NAD(+)], cytoplasmic (Gpd1, Q5DTS5); 1-Acyl-sn-glycerol-3-phosphate acyltransferase epsilon (Agpat5, Q9D1E8); 1-acyl-sn-glycerol-3-phosphate acyltransferase epsilon (Agpat5, Q8CGN6); Phosphatidate cytidylyltransferase 2 (Cds2, Q99L43); Phosphatidate cytidylyltransferase 2 (Cds2, Q6NSU1); CDP-diacylglycerol--glycerol-3-phosphate 3-phosphatidyltransferase, mitochondrial (Pgs1, Q8BHF7); CDP-diacylglycerol--glycerol-3-phosphate 3-phosphatidyltransferase, mitochondrial (Pgs1, Q8R4R7); Phosphatidylglycerophosphatase and protein-tyrosine phosphatase 1 (Ptpmt1, Q66GT5); Phosphatidylglycerophosphatase and protein-tyrosine phosphatase 1 (Ptpmt1, Q9D622); Glycerol-3-phosphate acyltransferase; Cardiolipin synthase

Genes in the diagram
Gpam, Crls1

Metabolites
Anteisopentadecanoyl-CoA; CDP-DG(i-16:0/i-20:0); Coenzyme A; Cytidine monophosphate; Cytidine triphosphate; Dihydroxyacetone phosphate; Glycerol 3-phosphate; Hydrogen Ion; NAD; NADH; PG(16:0/16:0); Phosphate; Pyrophosphate; Tridecanoyl-CoA; Water

Reactions among these elements
1. Dihydroxyacetone phosphate + NADH => Glycerol 3-phosphate + NAD; catalyst: Glycerol-3-phosphate dehydrogenase [NAD(+)], cytoplasmic (Gpd1)

References
PMID 3027100, PMID 3755721, PMID 3015943, PMID 1721057, PMID 16682971, PMID 16141072